One subsystem of SRR9220043.asm1 (Gibbons-Lab/2021_microbiome_course_data), a genome-scale metabolic model of an organism or community that the file does not name: 4 reactions and 2 genes.
The model file names no subsystems; reactions are grouped by the subsystem or pathway that their identifiers have in BiGG, VMH, KEGG or MetaCyc, so a group may be only a fragment of its pathway.

reaction | equation | compartment | EC | gene rule | PMID
Enoyl CoA hydratase  bacterial | 2-Methylprop-2-enoyl-CoA + H2O + H+ ⇌ S 3 Hydroxyisobutyryl CoA C25H38N7O18P3S | cytosol | 4.2.1.17 | - | -
3 hydroxyacyl CoA dehydrogenase  acetoacetyl CoA | Acetoacetyl-CoA + H+ + NADH ⇌ S 3 Hydroxybutyryl CoA + NAD+ | cytosol | 1.1.1.35 | k141_14_89 | -
3 hydroxyacyl CoA dehydrogenase | 3-Hydroxy-2-methylpropanoate + NAD+ → H+ + S Methylmalonate semialdehyde + NADH | cytosol | - | k141_14_89 | -
B-ketoacyl synthetase (n-C14:0) | Acetyl-CoA + 17 H+ + 6 Malonyl CoA + 12 NADPH → 6 CO2 + 7 CoA + 5 H2O + 12 NADP+ + Tetradecanoate (n-C14:0) | cytosol | 2.3.1.41 | k141_14_12 | -

Subsystem: Lipids